Biosynthesis of unsaturated fatty acids - Vibrio cholerae O1 2012EL-2176
KEGG pathway vcq01040
Organism: Vibrio cholerae O1 2012EL-2176 (Prokaryotes > Bacteria > other Gammaproteobacteria > Vibrio)
Projected from a reference pathway through KEGG orthologs, so not all of it need apply to this organism.
Class: Metabolism > Lipid metabolism

[Reactions]
Palmitoyl-CoA => Hexadecanoic acid. Palmitoyl-CoA + H2O <=> CoA + Hexadecanoic acid (R01274, EC 3.1.2.2, 3.1.2.20, 3.1.2.-). Catalysed by acyl-CoA thioesterase I: EN18_02260; acyl-CoA thioesterase II: EN18_08650; acyl-CoA thioesterase: EN18_11695.
